Galactose metabolism in an organism or community that the file does not name
Subsystem of lane821s003043_bin.1.s (franciscozorrilla/soil_auxo), a genome-scale metabolic model of an organism or community that the file does not name. It holds 3 reactions and 3 genes.
The model file names no subsystems; reactions are grouped by the subsystem or pathway that their identifiers have in BiGG, VMH, KEGG or MetaCyc, so a group may be only a fragment of its pathway.

1. Aldose 1-epimerase (galactose) (GALM2), EC 5.1.3.3
   Beta D-Galactose -> D-Galactose  (cytosol)
   Genes: NODE_1_length_1164026_cov_983_242877_691

2. Galactose 1 phosphate uridylyltransferase (GALT), EC 2.7.7.10, 2.7.7.64
   Alpha-D-Galactose 1-phosphate + H+ + UTP <-> Diphosphate + UDPgalactose  (cytosol)
   Genes: NODE_1_length_1164026_cov_983_242877_693

3. Raffinose galactohydrolase (RAFGH), EC 3.2.1.22
   H2O + Raffinose -> D-Galactose + Sucrose  (cytosol)
   Genes: NODE_7_length_162255_cov_1109_776283_51

Genes: NODE_1_length_1164026_cov_983_242877_691, NODE_1_length_1164026_cov_983_242877_693, NODE_7_length_162255_cov_1109_776283_51